Valine, leucine and isoleucine degradation in an organism or community that the file does not name
Subsystem of lane122s000600_bin.4.o (franciscozorrilla/soil_auxo), a genome-scale metabolic model of an organism or community that the file does not name. It holds 9 reactions and 8 genes.
The model file names no subsystems; reactions are grouped by the subsystem or pathway that their identifiers have in BiGG, VMH, KEGG or MetaCyc, so a group may be only a fragment of its pathway.

1. 2 Methylprop 2 enoyl CoA  2 Methylbut 2 enoyl CoA (ECOAH9ir), EC 4.2.1.17
   Trans-2-Methylbut-2-enoyl-CoA + H2O -> (S)-3-Hydroxy-2-methylbutyryl-CoA  (cytosol)
   Rhea 31119, 31120; KEGG R04204; MetaNetX MNXR97894

2. 3 hydroxyacyl CoA dehydrogenase  2 Methylacetoacetyl CoA (HACD9), EC 1.1.1.178, 1.1.1.35
   (S)-3-Hydroxy-2-methylbutyryl-CoA + NAD+ <-> 2-Methyl-3-acetoacetyl-CoA + H+ + NADH  (cytosol)
   Genes: k141_90440_flag_1_multi_4_0000_len_9838_8
   Rhea 13281, 13282; KEGG R04203; MetaNetX MNXR100550

3. 2-Methylacetyl-CoA thiolase (MACCOAT), EC 2.3.1.16, 2.3.1.9
   2-Methyl-3-acetoacetyl-CoA + CoA -> Acetyl-CoA + Propanoyl-CoA  (cytosol)
   Genes: k141_90440_flag_1_multi_4_0000_len_9838_10
   Rhea 30719, 30720; KEGG R00927; MetaNetX MNXR95195

4. Methylcrotonoyl-CoA carboxylase (MCCC), EC 6.4.1.4
   3-Methylbut-2-enoyl-CoA + ATP + Bicarbonate -> 3-Methylglutaconyl-CoA + ADP + H+ + Phosphate  (cytosol)
   Genes: k141_227250_flag_1_multi_4_0000_len_7068_7 and k141_522495_flag_1_multi_4_9981_len_25679_15
   KEGG R04138; MetaNetX MNXR101411

5. Methylglutaconyl-CoA hydratase (MGCH), EC 4.2.1.18
   3-Methylglutaconyl-CoA + H2O <-> Hydroxymethylglutaryl CoA  (cytosol)
   Genes: k141_227250_flag_1_multi_4_0000_len_7068_6
   MetaNetX MNXR101513

6. 2-oxoisovalerate dehydrogenase (acylating; 4-methyl-2-oxopentaoate) (OIVD1r), EC 1.2.1.25
   4-Methyl-2-oxopentanoate + CoA + NAD+ <-> CO2 + Isovaleryl-CoA + NADH  (cytosol)
   Genes: k141_106911_flag_1_multi_3_0000_len_4543_3 and k141_106911_flag_1_multi_3_0000_len_4543_4 and k141_495405_flag_1_multi_1_9363_len_1992_2
   Rhea 25177, 25178; KEGG R01651; MetaNetX MNXR102172

7. 2-oxoisovalerate dehydrogenase (acylating; 3-methyl-2-oxobutanoate) (OIVD2), EC 1.2.1.25
   3-Methyl-2-oxobutanoate + CoA + NAD+ -> CO2 + Isobutyryl-CoA + NADH  (cytosol)
   Genes: k141_106911_flag_1_multi_3_0000_len_4543_3 and k141_106911_flag_1_multi_3_0000_len_4543_4 and k141_495405_flag_1_multi_1_9363_len_1992_2
   Rhea 13997, 13998; KEGG R01210; MetaNetX MNXR102173

8. R02661 (FADE233)
   FAD + Isobutyryl-CoA <-> 2-Methylprop-2-enoyl-CoA + FADH2  (cytosol)

9. 2-oxoisovalerate dehydrogenase (acylating; 3-methyl-2-oxopentanoate) (OIVD3), EC 1.2.1.25
   (S)-3-Methyl-2-oxopentanoate + CoA + NAD+ -> 2-Methylbutanoyl-CoA + CO2 + NADH  (cytosol)
   Genes: k141_106911_flag_1_multi_3_0000_len_4543_3 and k141_106911_flag_1_multi_3_0000_len_4543_4 and k141_495405_flag_1_multi_1_9363_len_1992_2
   Rhea 30907, 30908; MetaNetX MNXR102174